Purine metabolism in Gardnerella vaginalis 75712
Subsystem of 698951.3 (emmamglass/bacterialvaginosis_interactions), a genome-scale metabolic model of Gardnerella vaginalis 75712. It holds 60 reactions and 53 genes.
The model file names no subsystems; reactions are grouped by the subsystem or pathway that their identifiers have in BiGG, VMH, KEGG or MetaCyc, so a group may be only a fragment of its pathway.
Gene identifiers with a prefix, such as gvg:HMPREF0421_20398, appear to be sequence matches in KEGG and can belong to other species.

1. 2'-Deoxyinosine-5'-triphosphate pyrophosphohydrolase (rxn02518_c), EC 3.6.1.-, 3.6.1.19
   dITP + H2O => dIMP + PPi + 2 H+  (cytosol)
   Genes: gvg:HMPREF0421_20398 or hadh:FRZ61_49710 or cst:CLOST_0588

2. GTP diphosphohydrolase (diphosphate-forming) (rxn33568_c), EC 3.6.1.19, 3.6.1.8
   GTP + H2O => GMP + PPi + 2 H+  (cytosol)
   Genes: gvg:HMPREF0421_20398 or hadh:FRZ61_49710 or cst:CLOST_0588

3. 5'-AMP nucleotidase (rxn30908_c), EC 3.1.3.5
   H2O + GMP <=> Phosphate + Guanosine  (cytosol)
   Genes: bih:BIP78_1623

4. Guanosine ribohydrolase (rxn15229_c), EC 3.2.2.1
   Guanosine + H2O <=> Guanine + beta-D-Ribofuranose  (cytosol)
   Genes: gvh:HMPREF9231_1032 or gvg:HMPREF0421_21146 or tta:Theth_1215

5. Diphosphate 5-Phospho-Alpha-D-Ribosyltransferase (rxn32386_c), EC 2.4.2.22, 2.4.2.7, 2.4.2.8
   PRPP + Guanine => PPi + H+ + GMP  (cytosol)
   Genes: gvh:HMPREF9231_0433 or gvg:HMPREF0421_20441 or gvg:HMPREF0421_20854 or syf:Synpcc7942_2454

6. Guanylate Kinase (rxn32176_c), EC 2.7.4.8
   ATP + H+ + GMP <=> ADP + GDP  (cytosol)
   Genes: gvg:HMPREF0421_20760

7. Inosinase (rxn37600_c), EC 3.2.2.1, 3.2.2.2
   Inosine + H2O <=> HYXN + beta-D-Ribofuranose  (cytosol)
   Genes: gvh:HMPREF9231_1032 or gvg:HMPREF0421_21146 or tta:Theth_1215

8. Hypoxanthine Phosphoribosyltransferase (rxn32969_c), EC 2.4.2.8
   PRPP + HYXN => PPi + H+ + IMP  (cytosol)
   Genes: gvg:HMPREF0421_20441

9. IMP dehydrogenase (rxn27944_c), EC 1.1.1.205
   H2O + NAD + IMP <=> NADH + H+ + XMP  (cytosol)
   Genes: gvg:HMPREF0421_20943 or gvh:HMPREF9231_0768

10. Xanthosine 5'-Phosphate Phosphohydrolase (rxn33762_c), EC 3.1.3.5
   H2O + XMP => Phosphate + Xanthosine  (cytosol)
   Genes: bih:BIP78_1623

11. RXN0-363 (rxn32246_c), EC 3.2.2.1, 3.2.2.8
   Xanthosine + H2O <=> D-Ribose + XAN  (cytosol)
   Genes: gvh:HMPREF9231_1032 or gvg:HMPREF0421_21146 or tta:Theth_1215

12. Xmp:Pyrophosphate Phosphoribosyltransferase (rxn33365_c), EC 2.4.2.22, 2.4.2.8
   PRPP + XAN => PPi + H+ + XMP  (cytosol)
   Genes: gvh:HMPREF9231_0433 or gvg:HMPREF0421_20441

13. Gmp Synthetase (rxn27919_c), EC 6.3.4.1, 6.3.5.2
   ATP + NH3 + XMP => PPi + AMP + 3 H+ + GMP  (cytosol)
   Genes: gvh:HMPREF9231_0973

14. GMP synthase (rxn38134_c), EC 6.3.5.2
   H2O + ATP + L-Glutamine + XMP => PPi + AMP + L-Glutamate + 3 H+ + GMP  (cytosol)
   Genes: gvh:HMPREF9231_0973

15. 5'-AMP nucleotidase (rxn30907_c), EC 3.1.3.5, 3.1.3.99
   H2O + IMP <=> Phosphate + Inosine  (cytosol)
   Genes: bih:BIP78_1623

16. ADENYLOSUCCINATE-SYNTHASE-RXN (rxn27686_c), EC 6.3.4.4
   GTP + L-Aspartate + IMP => Phosphate + GDP + 2 H+ + Adenylosuccinate  (cytosol)
   Genes: gvg:HMPREF0421_20055

17. 6-N-(1,2-dicarboxyethyl)AMP AMP-lyase (rxn27708_c), EC 4.3.2.2
   Adenylosuccinate <=> AMP + Fumarate  (cytosol)
   Genes: gvg:HMPREF0421_20644

18. 6-N-(1,2-Dicarboxyethyl)Amp Amp-Lyase (rxn35698_c), EC 4.3.2.2
   SAICAR <=> Fumarate + AICAR  (cytosol)
   Genes: gvg:HMPREF0421_20644

19. 10-Formyltetrahydrofolate:5'-phosphoribosyl-5-amino-4- (rxn27692_c), EC 2.1.2.3
   10-Formyltetrahydrofolate + AICAR <=> FAICAR + Tetrahydrofolate  (cytosol)
   Genes: gvh:HMPREF9231_0718

20. Phosphoribosylglycinamide Formyltransferase (rxn32750_c), EC 2.1.2.2
   10-Formyltetrahydrofolate + GAR <=> H+ + Tetrahydrofolate + N-Formyl-GAR  (cytosol)
   Genes: gvh:HMPREF9231_0696

21. Phosphoribosylformylglycinamidine Synthase (rxn32174_c), EC 6.3.5.3
   N-Formyl-GAR + H2O + ATP + L-Glutamine => 5'-Phosphoribosylformylglycinamidine + ADP + Phosphate + L-Glutamate + H+  (cytosol)
   Genes: gvh:HMPREF9231_0694

22. Phosphoribosylformylglycinamidine Cyclo-Ligase (rxn32851_c), EC 6.3.3.1
   ATP + 5'-Phosphoribosylformylglycinamidine <=> AIR + ADP + Phosphate + H+  (cytosol)
   Genes: erm:EYR00_11420 or ruk:A4V00_16220 or gvh:HMPREF9231_0692 or clt:CM240_2724

23. 5-Amino-1-(5-Phospho-D-Ribosyl)Imidazole:Carbon-Dioxide Ligase (Adp-Forming) (rxn05114_c), EC 6.3.4.18
   ATP + H2CO3 + AIR => 5-phosphoribosyl-5-carboxyaminoimidazole + ADP + Phosphate + 2 H+  (cytosol)
   Genes: gvg:HMPREF0421_20882

24. IMP 1,2-hydrolase (decyclizing) (rxn30710_c), EC 2.1.2.3, 3.5.4.10
   FAICAR => H2O + IMP  (cytosol)
   Genes: gvh:HMPREF9231_0718

25. N-Ribosyladenine Ribohydrolase (rxn37586_c), EC 3.2.2.1, 3.2.2.7
   Adenosine + H2O <=> Adenine + beta-D-Ribofuranose  (cytosol)
   Genes: gvh:HMPREF9231_1032 or gvg:HMPREF0421_21146 or tta:Theth_1215

26. Amp Phosphoribohydrolase (rxn15018_c), EC 3.2.2.4
   H2O + AMP <=> alpha-D-Ribose 5-phosphate + Adenine  (cytosol)
   Genes: prag:EKN56_03970

27. ADENPRIBOSYLTRAN-RXN (rxn38024_c), EC 2.4.2.7, 2.4.2.8
   PRPP + Adenine => PPi + AMP + H+  (cytosol)
   Genes: gvg:HMPREF0421_20441 or gvg:HMPREF0421_20854 or syf:Synpcc7942_2454

28. Inosine 5'-triphosphate pyrophosphohydrolase (rxn32148_c), EC 3.6.1.-, 3.6.1.19, 3.6.1.8
   ITP + H2O => IMP + PPi + 2 H+  (cytosol)
   Genes: gvg:HMPREF0421_20398 or hadh:FRZ61_49710 or cst:CLOST_0588

29. 3.6.4.9-RXN (rxn38233_c), EC 3.6.1.15, 3.6.1.3, 3.6.1.5
   H2O + ATP => ADP + Phosphate + H+  (cytosol)
   Genes: cki:Calkr_2296 or cben:EG339_12470 or cmq:B840_02390

30. Sulfate Adenylyltransferase (rxn33490_c), EC 2.7.7.4
   APS + PPi => Sulfate + ATP  (cytosol)
   Genes: abq:ABAZ39_06030 or gak:X907_0578 or rpe:RPE_1761 or azt:TSH58p_03810

31. Adenylylsulfate Kinase (rxn27688_c), EC 2.7.1.25
   ATP + APS <=> 3-phosphoadenylylsulfate + ADP + H+  (cytosol)
   Genes: abq:ABAZ39_06030 or gak:X907_0578 or rpe:RPE_1761 or azt:TSH58p_03810

32. Atp:Damp Phosphotransferase (rxn32473_c), EC 2.7.4.11, 2.7.4.3
   dAMP + ATP + H+ <=> dADP + ADP  (cytosol)
   Genes: gvg:HMPREF0421_21262

33. 2'-Deoxyadenosine 5'-diphosphate:oxidized-thioredoxin (rxn30428_c), EC 1.17.4.1
   ADP + trdrd <=> H2O + dADP + trdox  (cytosol)
   Genes: jpo:G7058_09485 or gvg:HMPREF0421_21333 or mev:Metev_0772 or gvg:HMPREF0421_21332

34. dATP:pyruvate 2-O-phosphotransferase (rxn35439_c), EC 2.7.1.40
   Phosphoenolpyruvate + H+ + dADP <=> dATP + Pyruvate  (cytosol)
   Genes: gvh:HMPREF9231_0596

35. GTP:pyruvate 2-O-phosphotransferase (rxn35442_c), EC 2.7.1.40
   GDP + Phosphoenolpyruvate + H+ <=> Pyruvate + GTP  (cytosol)
   Genes: gvh:HMPREF9231_0596

36. dATP:pyruvate O2-phosphotransferase (rxn35430_c), EC 2.7.1.40
   Phosphoenolpyruvate + H+ + dGDP <=> Pyruvate + dGTP  (cytosol)
   Genes: gvh:HMPREF9231_0596

37. 2'-Deoxyguanosine 5'-triphosphate diphosphohydrolase (rxn32974_c), EC 3.6.1.-, 3.6.1.19
   dGTP + H2O => dGMP + PPi + 2 H+  (cytosol)
   Genes: gvg:HMPREF0421_20398 or hadh:FRZ61_49710 or cst:CLOST_0588

38. 2'-Deoxyguanosine 5'-monophosphate phosphohydrolase (rxn32378_c), EC 3.1.3.5
   H2O + dGMP => Deoxyguanosine + Phosphate  (cytosol)
   Genes: bih:BIP78_1623

39. dGTP triphosphohydrolase (rxn01352_c), EC 3.1.5.1
   H2O + dGTP <=> Triphosphate + Deoxyguanosine + H+  (cytosol)
   Genes: gvg:HMPREF0421_20910

40. Dgmp Phosphotransferase (rxn32939_c), EC 2.7.4.12, 2.7.4.8
   ATP + H+ + dGMP <=> ADP + dGDP  (cytosol)
   Genes: gvg:HMPREF0421_20760

41. 2'-Deoxyguanosine 5'-diphosphate:oxidized-thioredoxin (rxn30429_c), EC 1.17.4.1
   GDP + trdrd <=> dGDP + H2O + trdox  (cytosol)
   Genes: jpo:G7058_09485 or gvg:HMPREF0421_21333 or mev:Metev_0772 or gvg:HMPREF0421_21332

42. Adenylokinase (rxn27685_c), EC 2.7.4.3
   ATP + AMP + H+ <=> 2 ADP  (cytosol)
   Genes: gvg:HMPREF0421_21262

43. Adenylate Cyclase, Nucleus (rxn35429_c), EC 4.6.1.1
   ATP => cAMP + PPi + H+  (cytosol)
   Genes: ter:Tery_3412 or aba:Acid345_2395 or arp:NIES39_A07050 or teh:GKE56_07695

44. Guanylate Cyclase, Nucleus (rxn35443_c), EC 4.6.1.1, 4.6.1.2
   GTP => cGMP + PPi + H+  (cytosol)
   Genes: ter:Tery_3412 or aba:Acid345_2395 or arp:NIES39_A07050 or teh:GKE56_07695

45. Phosphoribosylaminoimidazole-Succinocarboxamide Synthetase (rxn37546_c), EC 6.3.2.6
   5'-Phosphoribosyl-4-carboxy-5-aminoimidazole + ATP + L-Aspartate => ADP + Phosphate + 2 H+ + SAICAR  (cytosol)
   Genes: gvh:HMPREF9231_0695

46. 5'-Nucleotidase (rxn31973_c), EC 3.1.3.5
   H2O + AMP => Phosphate + Adenosine  (cytosol)
   Genes: bih:BIP78_1623

47. 2'-Deoxyadenosine 5'-monophosphate phosphohydrolase (rxn33474_c), EC 3.1.3.5
   H2O + dAMP => Deoxyadenosine + Phosphate  (cytosol)
   Genes: bih:BIP78_1623

48. Gtp Diphosphokinase (rxn33193_c), EC 2.7.6.5
   ATP + GTP <=> AMP + 2 H+ + Guanosine 5'-triphosphate,3'-diphosphate  (cytosol)
   Genes: gvg:HMPREF0421_21112 or gvh:HMPREF9231_0928

49. Guanosine-5'-Triphosphate,3'-Diphosphate Pyrophosphatase (rxn33412_c), EC 3.6.1.11, 3.6.1.40
   Guanosine 5'-triphosphate,3'-diphosphate + H2O => Guanosine 3',5'-bis(diphosphate) + Phosphate + H+  (cytosol)
   Genes: gvg:HMPREF0421_20721

50. Guanosine-3',5'-bis(diphosphate) 3'-pyrophosphohydrolase (rxn33062_c), EC 3.1.7.2
   H2O + Guanosine 3',5'-bis(diphosphate) => PPi + GDP  (cytosol)
   Genes: gvh:HMPREF9231_0928

51. 1-(5'-Phosphoribosyl)-5-Amino-4-Imidazolecarboxamide:Pyrophosphate Phosphoribosyltransferase (rxn03039_c), EC 2.4.2.7
   5-Amino-4-imidazolecarboxyamide + PRPP => AICAR + PPi + H+  (cytosol)
   Genes: gvg:HMPREF0421_20854 or syf:Synpcc7942_2454

52. P1,P4-Bis(5'-nucleosyl)-tetraphosphate nucleotidohydrolase (rxn02020_c), EC 3.6.1.17
   XppppX + H2O => H+ + XMP + XTP  (cytosol)
   Genes: pas:Pars_2202

53. XTP pyrophosphohydrolase (rxn01962_c), EC 3.6.1.-, 3.6.1.19, 3.6.1.66
   XTP + H2O => XMP + PPi + 2 H+  (cytosol)
   Genes: gvg:HMPREF0421_20398 or hadh:FRZ61_49710 or cst:CLOST_0588

54. Bis(5'-Nucleosyl)-Tetraphosphatase (Asymmetrical) (rxn32324_c), EC 3.6.1.17
   GppppG + H2O => GTP + H+ + GMP  (cytosol)
   Genes: pas:Pars_2202

55. APS:ATP adenylyltransferase (rxn35431_c), EC 2.7.7.53
   ATP + APS => Sulfate + H+ + AppppA  (cytosol)
   Genes: cef:CE0265

56. P1,P4-Bis(5'-Adenosyl)-Tetraphosphate Adenylohydrolase (rxn00133_c), EC 3.6.1.17, 3.6.1.61
   AppppA + H2O <=> ATP + AMP + H+  (cytosol)
   Genes: pas:Pars_2202

57. ADP:ATP adenylyltransferase (rxn35428_c), EC 2.7.7.53
   ATP + ADP => Phosphate + H+ + AppppA  (cytosol)
   Genes: cef:CE0265

58. 5-carboxyamino-1-(5-phospho-D-ribosyl)imidazole carboxymutase (rxn05115_c), EC 5.4.99.18
   5'-Phosphoribosyl-4-carboxy-5-aminoimidazole => H+ + 5-phosphoribosyl-5-carboxyaminoimidazole  (cytosol)
   Genes: gvg:HMPREF0421_20883

59. Glutamine Ribosylpyrophosphate 5-Phosphate Amidotransferase (rxn28100_c), EC 2.4.2.14
   H2O + L-Glutamine + PRPP => PPi + L-Glutamate + H+ + 5-Phosphoribosylamine  (cytosol)
   Genes: gvg:HMPREF0421_20875

60. Phosphoribosylglycinamide Synthetase (rxn27916_c), EC 6.3.4.13
   Glycine + 5-Phosphoribosylamine + ATP => GAR + ADP + Phosphate + H+  (cytosol)
   Genes: gvg:HMPREF0421_20877

Genes: gvg:HMPREF0421_20398, hadh:FRZ61_49710, cst:CLOST_0588, gvh:HMPREF9231_1032, gvg:HMPREF0421_21146, tta:Theth_1215, cki:Calkr_2296, cben:EG339_12470, cmq:B840_02390, abq:ABAZ39_06030, gak:X907_0578, rpe:RPE_1761, azt:TSH58p_03810, gvg:HMPREF0421_20943, gvh:HMPREF9231_0768, gvg:HMPREF0421_21262, gvh:HMPREF9231_0718, gvg:HMPREF0421_20721, ter:Tery_3412, aba:Acid345_2395, arp:NIES39_A07050, teh:GKE56_07695, jpo:G7058_09485, gvg:HMPREF0421_21333, mev:Metev_0772, gvg:HMPREF0421_21332, prag:EKN56_03970, gvg:HMPREF0421_20877, gvh:HMPREF9231_0694, gvh:HMPREF9231_0433, gvg:HMPREF0421_20441, gvg:HMPREF0421_20854, syf:Synpcc7942_2454, gvg:HMPREF0421_20644, erm:EYR00_11420, ruk:A4V00_16220, gvh:HMPREF9231_0692, clt:CM240_2724, gvh:HMPREF9231_0695, gvg:HMPREF0421_20882, bih:BIP78_1623, gvg:HMPREF0421_21112, gvh:HMPREF9231_0928, gvh:HMPREF9231_0696, pas:Pars_2202, gvh:HMPREF9231_0973, gvg:HMPREF0421_20910, gvh:HMPREF9231_0596, cef:CE0265, gvg:HMPREF0421_20055, gvg:HMPREF0421_20760, gvg:HMPREF0421_20883, gvg:HMPREF0421_20875